One subsystem of AGORA2 Escherichia coli 55989, a genome-scale metabolic model of Escherichia coli 55989, version 2.01: 14 reactions and 18 genes.

- D-ribulose 5-phosphate(2-) => 3,4-dihydroxy-2-butanone 4-phosphate + Formate + H+ in the cytosol. 3,4-Dihydroxy-2-butanone-4-phosphate synthase (EC 4.1.99.12), encoded by 585055.8.3494_6.peg. MetaNetX MNXR26412.
- 4-(1-D-Ribitylamino)-5-aminouracil + 3,4-dihydroxy-2-butanone 4-phosphate => 6,7-Dimethyl-8-(1-D-ribityl)lumazine + 2 H2O + phosphate in the cytosol. riboflavin synthase (EC 2.5.1.9), encoded by 585055.8.433_8.peg. MetaNetX MNXR82301.
- 2 6,7-Dimethyl-8-(1-D-ribityl)lumazine => 4-(1-D-Ribitylamino)-5-aminouracil + Riboflavin in the cytosol. riboflavin synthase (EC 2.5.1.9), encoded by 585055.8.1863_10.peg. MetaNetX MNXR84099.
- ATP + Riboflavin => ADP + FMN + H+ in the cytosol. Riboflavin Kinase (EC 2.7.1.26), encoded by 585055.8.23_19_17.peg. KEGG R00549; MetaNetX MNXR103429.
- ATP + FMN + H+ => FAD + Diphosphate in the cytosol. FMN Adenylyltransferase (EC 2.7.7.2), encoded by 585055.8.23_19_17.peg. Rhea 17240; KEGG R00161; MetaNetX MNXR95501.
- FMN + H+ + NADH => Reduced FMN + NAD+ in the cytosol. FMN reductase (EC 1.5.1.29), encoded by EC55989_RS05090 or WP_001028096.1. MetaNetX MNXR69003.
- 2,5-Diamino-6-(ribosylamino)-4-(3H)-pyrimidinone 5-phosphate + H2O + H+ => 5-Amino-6-(5-phosphoribosylamino)uracil + Ammonium in the cytosol. diaminohydroxyphosphoribosylaminopryrimidine deaminase (25drapp) (EC 3.5.4.26), encoded by 585055.8.432_2_5.peg.
- 5-Amino-6-(5-phosphoribosylamino)uracil + H+ + NADPH => 5-Amino-6-(5-phosphoribitylamino)uracil + NADP+ in the cytosol. 5-amino-6-(5-phosphoribosylamino)uracil reductase (EC 1.1.1.193), encoded by 585055.8.432_2_5.peg. MetaNetX MNXR745.
- 5-Amino-6-(5-phosphoribitylamino)uracil + H2O => 4-(1-D-Ribitylamino)-5-aminouracil + phosphate in the cytosol. pyrimidine phosphatase (EC 3.1.3.-), encoded by WP_001299673.1. MetaNetX MNXR4352.
- 4 Fe2+ + 4 H+ + O2 => 4 Fe3+ + 2 H2O in the cytosol. Ferroxidase (EC 1.16.3.1), encoded by EC55989_RS04440. MetaNetX MNXR2250.
- GTP + 3 H2O => 2,5-Diamino-6-hydroxy-4-(5-phosphoribosylamino)-pyrimidine + Formate + 2 H+ + Diphosphate in the cytosol. GTP cyclohydrolase II (EC 3.5.4.25), encoded by 585055.8.1466.peg. MetaNetX MNXR2835.
- 2,5-Diamino-6-hydroxy-4-(5-phosphoribosylamino)-pyrimidine + H2O + H+ => 5-Amino-6-(5-phosphoribosylamino)uracil + Ammonium in the cytosol. diaminohydroxyphosphoribosylaminopyrimidine deaminase (EC 3.5.4.26), encoded by (EC55989_RS02155 and EC55989_RS02155) or (EC55989_RS16305 or WP_001295158.1). MetaNetX MNXR82287.
- ATP + GTP => AMP + Guanosine 3-diphosphate 5-triphosphate + H+ in the cytosol. GTP diphosphokinase (EC 2.7.6.5), encoded by EC55989_RS15730 or EC55989_RS21005 or WP_000226815.1. MetaNetX MNXR69192.
- H2O + NMN => phosphate + N-Ribosylnicotinamide in the cytosol. 5-Nucleotidase (dTMP) (EC 3.1.3.35, 3.1.3.5, 3.1.3.89), encoded by EC55989_RS02505 or EC55989_RS23225. MetaNetX MNXR15016.

Genes: 585055.8.432_2_5.peg, 585055.8.3494_6.peg, EC55989_RS02155, EC55989_RS16305, WP_001295158.1, EC55989_RS04440, 585055.8.23_19_17.peg, EC55989_RS05090, WP_001028096.1, 585055.8.1466.peg, EC55989_RS15730, EC55989_RS21005, WP_000226815.1, EC55989_RS02505, EC55989_RS23225, WP_001299673.1, 585055.8.433_8.peg, 585055.8.1863_10.peg

Subsystem: Vitamin B2 metabolism